One subsystem of iEcSMS35_1347 (pascalaldo/bigg_models_data), a genome-scale metabolic model of an organism or community that the file does not name: 333 reactions and 250 genes (part 2 of 2).
The model file names no subsystems; reactions are grouped by the subsystem or pathway that their identifiers have in BiGG, VMH, KEGG or MetaCyc, so a group may be only a fragment of its pathway.

171. L-leucine transport via ABC system (periplasm)
   ATP [cytosol] + H2O [cytosol] + L-Leucine [periplasm] -> ADP [cytosol] + H+ [cytosol] + L-Leucine [cytosol] + Phosphate [cytosol]
   Genes: (EcSMS35_3735 and EcSMS35_3737 and EcSMS35_3739 and EcSMS35_3743 and EcSMS35_3738) or (EcSMS35_3735 and EcSMS35_3737 and EcSMS35_3739 and EcSMS35_3740 and EcSMS35_3738)

172. L-leucine reversible transport via proton symport (periplasm)
   H+ [periplasm] + L-Leucine [periplasm] <-> H+ [cytosol] + L-Leucine [cytosol]
   Genes: EcSMS35_0432

173. Lipoate transport via proton symport (periplasm)
   H+ [periplasm] + Lipoate [periplasm] -> H+ [cytosol] + Lipoate [cytosol]

174. L-Lyxose transport via proton symport (periplasm)
   H+ [periplasm] + L-Lyxose [periplasm] -> H+ [cytosol] + L-Lyxose [cytosol]
   Genes: EcSMS35_4298

175. D-Malate transport via proton symport (2 H) (periplasm)
   2 H+ [periplasm] + D-Malate [periplasm] -> 2 H+ [cytosol] + D-Malate [cytosol]
   Genes: EcSMS35_3836

176. maltohexaose transport via ABC system (periplasm)
   ATP [cytosol] + H2O [cytosol] + Maltohexaose [periplasm] -> ADP [cytosol] + H+ [cytosol] + Maltohexaose [cytosol] + Phosphate [cytosol]
   Genes: EcSMS35_4496 and EcSMS35_4495 and EcSMS35_4494 and EcSMS35_4497

177. maltopentaose transport via ABC system (periplasm)
   ATP [cytosol] + H2O [cytosol] + Maltopentaose [periplasm] -> ADP [cytosol] + H+ [cytosol] + Maltopentaose [cytosol] + Phosphate [cytosol]
   Genes: EcSMS35_4496 and EcSMS35_4495 and EcSMS35_4494 and EcSMS35_4497

178. Maltotriose transport via ABC system (periplasm), EC 3.6.3
   ATP [cytosol] + H2O [cytosol] + Maltotriose [periplasm] -> ADP [cytosol] + H+ [cytosol] + Maltotriose [cytosol] + Phosphate [cytosol]
   Genes: EcSMS35_4496 and EcSMS35_4495 and EcSMS35_4494 and EcSMS35_4497

179. maltotetraose transport via ABC system (periplasm), EC 3.6.3
   ATP [cytosol] + H2O [cytosol] + Maltotetraose [periplasm] -> ADP [cytosol] + H+ [cytosol] + Maltotetraose [cytosol] + Phosphate [cytosol]
   Genes: EcSMS35_4496 and EcSMS35_4495 and EcSMS35_4494 and EcSMS35_4497

180. maltose transport via ABC system (periplasm), EC 3.6.3.19
   ATP [cytosol] + H2O [cytosol] + Maltose [periplasm] -> ADP [cytosol] + H+ [cytosol] + Maltose [cytosol] + Phosphate [cytosol]
   Genes: EcSMS35_4496 and EcSMS35_4495 and EcSMS35_4494 and EcSMS35_4497

181. maltose transport via PEP:Pyr PTS (periplasm)
   Maltose [periplasm] + Phosphoenolpyruvate [cytosol] -> Maltose 6'-phosphate [cytosol] + Pyruvate [cytosol]
   Genes: EcSMS35_2572 and EcSMS35_1578 and EcSMS35_2570 and EcSMS35_2571

182. Mannose-6-phosphate transport via phosphate antiport (periplasm)
   D-Mannose 6-phosphate [periplasm] + 2 Phosphate [cytosol] -> D-Mannose 6-phosphate [cytosol] + 2 Phosphate [periplasm]
   Genes: EcSMS35_4031

183. D-mannose transport via PEP:Pyr PTS (periplasm)
   D-Mannose [periplasm] + Phosphoenolpyruvate [cytosol] -> D-Mannose 6-phosphate [cytosol] + Pyruvate [cytosol]
   Genes: EcSMS35_1371 and EcSMS35_1370 and EcSMS35_1369 and EcSMS35_2570 and EcSMS35_2571

184. Methanol reversible transport via diffusion (periplasm)
   Methanol [periplasm] <-> Methanol [cytosol]
   Genes: none (spontaneous)

185. D-methionine transport via ABC system (periplasm)
   ATP [cytosol] + H2O [cytosol] + D-Methionine [periplasm] -> ADP [cytosol] + H+ [cytosol] + D-Methionine [cytosol] + Phosphate [cytosol]
   Genes: EcSMS35_0210 and EcSMS35_0211 and EcSMS35_0209

186. L-methionine S-oxide transport via ABC system (periplasm)
   ATP [cytosol] + H2O [cytosol] + L-Methionine Sulfoxide [periplasm] -> ADP [cytosol] + H+ [cytosol] + L-Methionine Sulfoxide [cytosol] + Phosphate [cytosol]

187. L-methionine R-oxide transport via ABC system (periplasm)
   ATP [cytosol] + H2O [cytosol] + L-methionine-R-sulfoxide [periplasm] -> ADP [cytosol] + H+ [cytosol] + L-methionine-R-sulfoxide [cytosol] + Phosphate [cytosol]

188. L-methionine transport via ABC system (periplasm)
   ATP [cytosol] + H2O [cytosol] + L-Methionine [periplasm] -> ADP [cytosol] + H+ [cytosol] + L-Methionine [cytosol] + Phosphate [cytosol]
   Genes: EcSMS35_0210 and EcSMS35_0211 and EcSMS35_0209

189. mannitol transport via PEP:Pyr PTS (periplasm)
   D-Mannitol [periplasm] + Phosphoenolpyruvate [cytosol] -> D-Mannitol 1-phosphate [cytosol] + Pyruvate [cytosol]
   Genes: EcSMS35_3932 and EcSMS35_2570 and EcSMS35_2571

190. manganese (Mn+2) transport in via proton symport (periplasm)
   H+ [periplasm] + Mn2+ [periplasm] -> H+ [cytosol] + Mn2+ [cytosol]
   Genes: EcSMS35_2543

191. methanesulfonate transport via ABC system (periplasm)
   ATP [cytosol] + H2O [cytosol] + methanesulfonate [periplasm] -> ADP [cytosol] + H+ [cytosol] + methanesulfonate [cytosol] + Phosphate [cytosol]
   Genes: EcSMS35_2183 and EcSMS35_2186 and EcSMS35_2185

192. Nicotinic acid uptake (periplasm)
   Nicotinate [periplasm] -> Nicotinate [cytosol]

193. NMN permease (periplasm)
   NMN [periplasm] -> NMN [cytosol]
   Genes: EcSMS35_0775

194. NMN transport via NMN glycohydrolase (periplasm), EC 3.2.2.14
   H2O [cytosol] + NMN [periplasm] -> H+ [cytosol] + Nicotinamide [cytosol] + alpha-D-Ribose 5-phosphate [cytosol]

195. Orotate transport via proton symport (2 H) (periplasm)
   2 H+ [periplasm] + Orotate [periplasm] -> 2 H+ [cytosol] + Orotate [cytosol]
   Genes: EcSMS35_3836

196. phosphatidate transport via ABC system (n-C12:0, periplasm)
   ATP [cytosol] + H2O [cytosol] + 1,2-didodecanoyl-sn-glycerol 3-phosphate [cytosol] -> ADP [cytosol] + H+ [cytosol] + 1,2-didodecanoyl-sn-glycerol 3-phosphate [periplasm] + Phosphate [cytosol]
   Genes: EcSMS35_2206

197. phosphatidate transport via ABC system (n-C14:0, periplasm)
   ATP [cytosol] + H2O [cytosol] + 1,2-ditetradecanoyl-sn-glycerol 3-phosphate [cytosol] -> ADP [cytosol] + H+ [cytosol] + 1,2-ditetradecanoyl-sn-glycerol 3-phosphate [periplasm] + Phosphate [cytosol]
   Genes: EcSMS35_2206

198. phosphatidate transport via ABC system (n-C14:1, periplasm)
   ATP [cytosol] + H2O [cytosol] + 1,2-ditetradec-7-enoyl-sn-glycerol 3-phosphate [cytosol] -> ADP [cytosol] + H+ [cytosol] + 1,2-ditetradec-7-enoyl-sn-glycerol 3-phosphate [periplasm] + Phosphate [cytosol]
   Genes: EcSMS35_2206

199. phosphatidate transport via ABC system (n-C16:0, periplasm)
   ATP [cytosol] + H2O [cytosol] + 1,2-dihexadecanoyl-sn-glycerol 3-phosphate [cytosol] -> ADP [cytosol] + H+ [cytosol] + 1,2-dihexadecanoyl-sn-glycerol 3-phosphate [periplasm] + Phosphate [cytosol]
   Genes: EcSMS35_2206

200. phosphatidate transport via ABC system (n-C16:1, periplasm)
   ATP [cytosol] + H2O [cytosol] + 1,2-dihexadec-9-enoyl-sn-glycerol 3-phosphate [cytosol] -> ADP [cytosol] + H+ [cytosol] + 1,2-dihexadec-9-enoyl-sn-glycerol 3-phosphate [periplasm] + Phosphate [cytosol]
   Genes: EcSMS35_2206

201. phosphatidate transport via ABC system (n-C18:0, periplasm)
   ATP [cytosol] + H2O [cytosol] + 1,2-dioctadecanoyl-sn-glycerol 3-phosphate [cytosol] -> ADP [cytosol] + H+ [cytosol] + 1,2-dioctadecanoyl-sn-glycerol 3-phosphate [periplasm] + Phosphate [cytosol]
   Genes: EcSMS35_2206

202. phosphatidate transport via ABC system (n-C18:1, periplasm)
   ATP [cytosol] + H2O [cytosol] + 1,2-dioctadec-11-enoyl-sn-glycerol 3-phosphate [cytosol] -> ADP [cytosol] + H+ [cytosol] + 1,2-dioctadec-11-enoyl-sn-glycerol 3-phosphate [periplasm] + Phosphate [cytosol]
   Genes: EcSMS35_2206

203. phenylacetaldehyde reversible transport via proton symport (periplasm)
   H+ [periplasm] + Phenylacetaldehyde [periplasm] <-> H+ [cytosol] + Phenylacetaldehyde [cytosol]

204. phosphatidylethanolamine transport via ABC system (n-C12:0, periplasm)
   ATP [cytosol] + H2O [cytosol] + phosphatidylethanolamine (didodecanoyl, n-C12:0) [cytosol] -> ADP [cytosol] + H+ [cytosol] + phosphatidylethanolamine (didodecanoyl, n-C12:0) [periplasm] + Phosphate [cytosol]
   Genes: EcSMS35_2206

205. phosphatidylethanolamine transport via ABC system (n-C14:0, periplasm)
   ATP [cytosol] + H2O [cytosol] + phosphatidylethanolamine (ditetradecanoyl, n-C14:0) [cytosol] -> ADP [cytosol] + H+ [cytosol] + phosphatidylethanolamine (ditetradecanoyl, n-C14:0) [periplasm] + Phosphate [cytosol]
   Genes: EcSMS35_2206

206. phosphatidylethanolamine transport via ABC system (n-C14:1, periplasm)
   ATP [cytosol] + H2O [cytosol] + phosphatidylethanolamine (ditetradec-7-enoyl, n-C14:1) [cytosol] -> ADP [cytosol] + H+ [cytosol] + phosphatidylethanolamine (ditetradec-7-enoyl, n-C14:1) [periplasm] + Phosphate [cytosol]
   Genes: EcSMS35_2206

207. phosphatidylethanolamine transport via ABC system (n-C16:0, periplasm)
   ATP [cytosol] + H2O [cytosol] + phosphatidylethanolamine (dihexadecanoyl, n-C16:0) [cytosol] -> ADP [cytosol] + H+ [cytosol] + phosphatidylethanolamine (dihexadecanoyl, n-C16:0) [periplasm] + Phosphate [cytosol]
   Genes: EcSMS35_2206

208. phosphatidylethanolamine transport via ABC system (n-C16:1, periplasm)
   ATP [cytosol] + H2O [cytosol] + phosphatidylethanolamine (dihexadec-9enoyl, n-C16:1) [cytosol] -> ADP [cytosol] + H+ [cytosol] + phosphatidylethanolamine (dihexadec-9enoyl, n-C16:1) [periplasm] + Phosphate [cytosol]
   Genes: EcSMS35_2206

209. phosphatidylethanolamine transport via ABC system (n-C18:0, periplasm)
   ATP [cytosol] + H2O [cytosol] + phosphatidylethanolamine (dioctadecanoyl, n-C18:0) [cytosol] -> ADP [cytosol] + H+ [cytosol] + phosphatidylethanolamine (dioctadecanoyl, n-C18:0) [periplasm] + Phosphate [cytosol]
   Genes: EcSMS35_2206

210. phosphatidylethanolamine transport via ABC system (n-C18:1, periplasm)
   ATP [cytosol] + H2O [cytosol] + phosphatidylethanolamine (dioctadec-11-enoyl, n-C18:1) [cytosol] -> ADP [cytosol] + H+ [cytosol] + phosphatidylethanolamine (dioctadec-11-enoyl, n-C18:1) [periplasm] + Phosphate [cytosol]
   Genes: EcSMS35_2206

211. phosphatidylglycerol transport via ABC system (n-C12:0, periplasm)
   ATP [cytosol] + H2O [cytosol] + Phosphatidylglycerol (didodecanoyl, n-C12:0) [cytosol] -> ADP [cytosol] + H+ [cytosol] + Phosphatidylglycerol (didodecanoyl, n-C12:0) [periplasm] + Phosphate [cytosol]
   Genes: EcSMS35_2206

212. phosphatidylglycerol transport via ABC system (n-C14:0, periplasm)
   ATP [cytosol] + H2O [cytosol] + Phosphatidylglycerol (ditetradecanoyl, n-C14:0) [cytosol] -> ADP [cytosol] + H+ [cytosol] + Phosphatidylglycerol (ditetradecanoyl, n-C14:0) [periplasm] + Phosphate [cytosol]
   Genes: EcSMS35_2206

213. phosphatidylglycerol transport via ABC system (n-C14:1, periplasm)
   ATP [cytosol] + H2O [cytosol] + Phosphatidylglycerol (ditetradec-7-enoyl, n-C14:1) [cytosol] -> ADP [cytosol] + H+ [cytosol] + Phosphatidylglycerol (ditetradec-7-enoyl, n-C14:1) [periplasm] + Phosphate [cytosol]
   Genes: EcSMS35_2206

214. phosphatidylglycerol transport via ABC system (n-C16:0, periplasm)
   ATP [cytosol] + H2O [cytosol] + Phosphatidylglycerol (dihexadecanoyl, n-C16:0) [cytosol] -> ADP [cytosol] + H+ [cytosol] + Phosphatidylglycerol (dihexadecanoyl, n-C16:0) [periplasm] + Phosphate [cytosol]
   Genes: EcSMS35_2206

215. phosphatidylglycerol transport via ABC system (n-C16:1, periplasm)
   ATP [cytosol] + H2O [cytosol] + Phosphatidylglycerol (dihexadec-9-enoyl, n-C16:1) [cytosol] -> ADP [cytosol] + H+ [cytosol] + Phosphatidylglycerol (dihexadec-9-enoyl, n-C16:1) [periplasm] + Phosphate [cytosol]
   Genes: EcSMS35_2206

216. phosphatidylglycerol transport via ABC system (n-C18:0, periplasm)
   ATP [cytosol] + H2O [cytosol] + Phosphatidylglycerol (dioctadecanoyl, n-C18:0) [cytosol] -> ADP [cytosol] + H+ [cytosol] + Phosphatidylglycerol (dioctadecanoyl, n-C18:0) [periplasm] + Phosphate [cytosol]
   Genes: EcSMS35_2206

217. phosphatidylglycerol transport via ABC system (n-C18:1, periplasm)
   ATP [cytosol] + H2O [cytosol] + Phosphatidylglycerol (dioctadec-11-enoyl, n-C18:1) [cytosol] -> ADP [cytosol] + H+ [cytosol] + Phosphatidylglycerol (dioctadec-11-enoyl, n-C18:1) [periplasm] + Phosphate [cytosol]
   Genes: EcSMS35_2206

218. phosphatidylglycerophosphate transport via ABC system (n-C12:0, periplasm)
   ATP [cytosol] + H2O [cytosol] + Phosphatidylglycerophosphate (didodecanoyl, n-C12:0) [cytosol] -> ADP [cytosol] + H+ [cytosol] + Phosphatidylglycerophosphate (didodecanoyl, n-C12:0) [periplasm] + Phosphate [cytosol]
   Genes: EcSMS35_2206

219. phosphatidylglycerophosphate transport via ABC system (n-C14:0, periplasm)
   ATP [cytosol] + H2O [cytosol] + Phosphatidylglycerophosphate (ditetradecanoyl, n-C14:0) [cytosol] -> ADP [cytosol] + H+ [cytosol] + Phosphatidylglycerophosphate (ditetradecanoyl, n-C14:0) [periplasm] + Phosphate [cytosol]
   Genes: EcSMS35_2206

220. phosphatidylglycerophosphate transport via ABC system (n-C14:1, periplasm)
   ATP [cytosol] + H2O [cytosol] + Phosphatidylglycerophosphate (ditetradec-7-enoyl, n-C14:1) [cytosol] -> ADP [cytosol] + H+ [cytosol] + Phosphatidylglycerophosphate (ditetradec-7-enoyl, n-C14:1) [periplasm] + Phosphate [cytosol]
   Genes: EcSMS35_2206

221. phosphatidylglycerophosphate transport via ABC system (n-C16:0, periplasm)
   ATP [cytosol] + H2O [cytosol] + Phosphatidylglycerophosphate (dihexadecanoyl, n-C16:0) [cytosol] -> ADP [cytosol] + H+ [cytosol] + Phosphatidylglycerophosphate (dihexadecanoyl, n-C16:0) [periplasm] + Phosphate [cytosol]
   Genes: EcSMS35_2206

222. phosphatidylglycerophosphate transport via ABC system (n-C16:1, periplasm)
   ATP [cytosol] + H2O [cytosol] + Phosphatidylglycerophosphate (dihexadec-9-enoyl, n-C16:1) [cytosol] -> ADP [cytosol] + H+ [cytosol] + Phosphatidylglycerophosphate (dihexadec-9-enoyl, n-C16:1) [periplasm] + Phosphate [cytosol]
   Genes: EcSMS35_2206

223. phosphatidylglycerophosphate transport via ABC system (n-C18:0, periplasm)
   ATP [cytosol] + H2O [cytosol] + Phosphatidylglycerophosphate (dioctadecanoyl, n-C18:0) [cytosol] -> ADP [cytosol] + H+ [cytosol] + Phosphatidylglycerophosphate (dioctadecanoyl, n-C18:0) [periplasm] + Phosphate [cytosol]
   Genes: EcSMS35_2206

224. phosphatidylglycerophosphate transport via ABC system (n-C18:1, periplasm)
   ATP [cytosol] + H2O [cytosol] + Phosphatidylglycerophosphate (dioctadec-11-enoyl, n-C18:1) [cytosol] -> ADP [cytosol] + H+ [cytosol] + Phosphatidylglycerophosphate (dioctadec-11-enoyl, n-C18:1) [periplasm] + Phosphate [cytosol]
   Genes: EcSMS35_2206

225. protoheme transport via ABC system (periplasm), EC 3.6.3.41
   ATP [cytosol] + H2O [cytosol] + Protoheme [cytosol] -> ADP [cytosol] + H+ [cytosol] + Protoheme [periplasm] + Phosphate [cytosol]
   Genes: EcSMS35_2349 and EcSMS35_2348 and EcSMS35_2347 and EcSMS35_2346 and EcSMS35_2345

226. L-phenylalanine reversible transport via proton symport (periplasm)
   H+ [periplasm] + L-Phenylalanine [periplasm] <-> H+ [cytosol] + L-Phenylalanine [cytosol]
   Genes: EcSMS35_1701 or EcSMS35_0115 or EcSMS35_0594

227. Pantothenate sodium symporter (periplasm)
   Sodium [periplasm] + (R)-Pantothenate [periplasm] -> Sodium [cytosol] + (R)-Pantothenate [cytosol]
   Genes: EcSMS35_3553

228. propanal transport via channel (periplasm)
   Propanal [cytosol] <-> Propanal [periplasm]

229. Na+/Propionate symporter (periplasm)
   Sodium [periplasm] + Propionate (n-C3:0) [periplasm] -> Sodium [cytosol] + Propionate (n-C3:0) [cytosol]
   Genes: EcSMS35_2108

230. 3-phenylpropionate transport via proton symport, reversible (periplasm)
   H+ [periplasm] + Phenylpropanoate [periplasm] <-> H+ [cytosol] + Phenylpropanoate [cytosol]
   Genes: EcSMS35_2688

231. L-Prolinylglycine (Pro-Gly) transport via ABC system (periplasm)
   ATP [cytosol] + H2O [cytosol] + L-Prolinylglycine [periplasm] -> ADP [cytosol] + H+ [cytosol] + Phosphate [cytosol] + L-Prolinylglycine [cytosol]
   Genes: EcSMS35_3863 and EcSMS35_3862 and EcSMS35_3861 and EcSMS35_3860 and EcSMS35_3859

232. L-proline transport via ABC system (periplasm)
   ATP [cytosol] + H2O [cytosol] + L-Proline [periplasm] -> ADP [cytosol] + H+ [cytosol] + Phosphate [cytosol] + L-Proline [cytosol]
   Genes: EcSMS35_2799 and EcSMS35_2800 and EcSMS35_2801

233. L-proline reversible transport via proton symport (periplasm)
   H+ [periplasm] + L-Proline [periplasm] <-> H+ [cytosol] + L-Proline [cytosol]
   Genes: EcSMS35_4576

234. Na+/Proline-L symporter (periplasm)
   Sodium [periplasm] + L-Proline [periplasm] -> Sodium [cytosol] + L-Proline [cytosol]
   Genes: EcSMS35_2108

235. putrescine transport via ABC system (periplasm), EC 3.6.3.31
   ATP [cytosol] + H2O [cytosol] + Putrescine [periplasm] -> ADP [cytosol] + H+ [cytosol] + Phosphate [cytosol] + Putrescine [cytosol]
   Genes: (EcSMS35_0882 and EcSMS35_0883 and EcSMS35_0884 and EcSMS35_0885) or (EcSMS35_2000 and EcSMS35_2001 and EcSMS35_2002 and EcSMS35_2003) or (EcSMS35_1734 and EcSMS35_1733 and EcSMS35_1732 and EcSMS35_1731)

236. putrescine/ornithine antiporter (periplasm)
   Ornithine [cytosol] + Putrescine [periplasm] <-> Ornithine [periplasm] + Putrescine [cytosol]
   Genes: EcSMS35_0714

237. arginine/ornithine antiporter (periplasm)
   L-Arginine [periplasm] + Ornithine [cytosol] <-> L-Arginine [cytosol] + Ornithine [periplasm]
   Genes: EcSMS35_1594

238. Arginine/agmatine antiport (periplasm)
   Agmatine [cytosol] + L-Arginine [periplasm] <-> Agmatine [periplasm] + L-Arginine [cytosol]
   Genes: EcSMS35_4580

239. L-arginine transport out via proton antiport (cytoplasm to periplasm)
   L-Arginine [cytosol] + H+ [periplasm] -> L-Arginine [periplasm] + H+ [cytosol]
   Genes: EcSMS35_3059

240. L-arginine transport via ABC system (periplasm), EC 3.6.3.21
   L-Arginine [periplasm] + ATP [cytosol] + H2O [cytosol] -> ADP [cytosol] + L-Arginine [cytosol] + H+ [cytosol] + Phosphate [cytosol]
   Genes: (EcSMS35_2466 and EcSMS35_2463 and EcSMS35_2462 and EcSMS35_2464) or (EcSMS35_0891 and EcSMS35_0888 and EcSMS35_0889 and EcSMS35_0892 and EcSMS35_0890)

241. ornithine transport via ABC system (periplasm), EC 3.6.3.21
   ATP [cytosol] + H2O [cytosol] + Ornithine [periplasm] -> ADP [cytosol] + H+ [cytosol] + Ornithine [cytosol] + Phosphate [cytosol]
   Genes: EcSMS35_2466 and EcSMS35_2463 and EcSMS35_2462 and EcSMS35_2464

242. putrescine transport in via proton symport
   H+ [periplasm] + Putrescine [periplasm] -> H+ [cytosol] + Putrescine [cytosol]
   Genes: EcSMS35_1826 or EcSMS35_0714

243. pyridoxamine import
   Pyridoxamine [periplasm] -> Pyridoxamine [cytosol]

244. pyridoxine import
   Pyridoxine [periplasm] -> Pyridoxine [cytosol]

245. pyridoxal import
   Pyridoxal [periplasm] -> Pyridoxal [cytosol]

246. Quinate transport (periplasm)
   Quinate [periplasm] <-> Quinate [cytosol]

247. D-ribose transport via ABC system (periplasm), EC 3.6.3.17
   ATP [cytosol] + H2O [cytosol] + D-Ribose [periplasm] -> ADP [cytosol] + H+ [cytosol] + Phosphate [cytosol] + D-Ribose [cytosol]
   Genes: (EcSMS35_4708 and EcSMS35_4705 and EcSMS35_4706 and EcSMS35_4707) or (EcSMS35_4117 and EcSMS35_4119 and EcSMS35_4118 and EcSMS35_4116) or (EcSMS35_4553 and EcSMS35_4554 and EcSMS35_4552)

248. L-rhamnose transport via proton symport (periplasm)
   H+ [periplasm] + L-Rhamnose [periplasm] -> H+ [cytosol] + L-Rhamnose [cytosol]
   Genes: EcSMS35_4298

249. D-sorbitol transport via PEP:Pyr PTS (periplasm)
   Phosphoenolpyruvate [cytosol] + D-Sorbitol [periplasm] -> Pyruvate [cytosol] + D-Sorbitol 6-phosphate [cytosol]
   Genes: EcSMS35_2570 and EcSMS35_2571 and EcSMS35_2825 and EcSMS35_2827 and EcSMS35_2826

250. L-serine reversible transport via proton symport (periplasm)
   H+ [periplasm] + L-Serine [periplasm] <-> H+ [cytosol] + L-Serine [cytosol]
   Genes: EcSMS35_2936 or EcSMS35_3412

251. L-serine via sodium symport (periplasm)
   Sodium [periplasm] + L-Serine [periplasm] -> Sodium [cytosol] + L-Serine [cytosol]
   Genes: EcSMS35_3381

252. shikimate transport in via proton symport (periplasm)
   H+ [periplasm] + Shikimate [periplasm] -> H+ [cytosol] + Shikimate [cytosol]
   Genes: EcSMS35_1144

253. sucrose transport via PEP:Pyr  (periplasm)
   Phosphoenolpyruvate [cytosol] + Sucrose [periplasm] -> Pyruvate [cytosol] + Sucrose 6-phosphate [cytosol]
   Genes: EcSMS35_2572 and EcSMS35_2584 and EcSMS35_2570 and EcSMS35_2571

254. sulfoacetate transport via ABC system (periplasm)
   ATP [cytosol] + H2O [cytosol] + sulfoacetate [periplasm] -> ADP [cytosol] + H+ [cytosol] + Phosphate [cytosol] + sulfoacetate [cytosol]
   Genes: EcSMS35_2183 and EcSMS35_2186 and EcSMS35_2185

255. D-tartrate transport via proton symport (3 H) (periplasm)
   3 H+ [periplasm] + D-tartrate [periplasm] -> 3 H+ [cytosol] + D-tartrate [cytosol]
   Genes: EcSMS35_4589

256. taurine transport via ABC system (periplasm), EC 3.6.3.36
   ATP [cytosol] + H2O [cytosol] + Taurine [periplasm] -> ADP [cytosol] + H+ [cytosol] + Phosphate [cytosol] + Taurine [cytosol]
   Genes: EcSMS35_0394 and EcSMS35_0395 and EcSMS35_0396

257. thiol:disulfide reductase (DsbC)
   protein disulfide isomerase II (oxidized) [periplasm] + fused thiol:disulfide interchange protein (reduced) [cytosol] -> protein disulfide isomerase II (reduced) [periplasm] + fused thiol:disulfide interchange protein (oxidized) [cytosol]
   Genes: EcSMS35_3026 and EcSMS35_4605

258. thiol:disulfide reductase (DsbG)
   fused thiol:disulfide interchange protein (reduced) [cytosol] + periplasmic disulfide isomerase/thiol-disulphide oxidase (oxidized) [periplasm] -> fused thiol:disulfide interchange protein (oxidized) [cytosol] + periplasmic disulfide isomerase/thiol-disulphide oxidase (reduced) [periplasm]
   Genes: EcSMS35_4605 and EcSMS35_0625

259. thymidine transport in via proton symport (periplasm)
   H+ [periplasm] + Thymidine [periplasm] -> H+ [cytosol] + Thymidine [cytosol]
   Genes: EcSMS35_2544 or EcSMS35_3108

260. thiamine transport via ABC system (periplasm)
   ATP [cytosol] + H2O [cytosol] + Thiamin [periplasm] -> ADP [cytosol] + H+ [cytosol] + Phosphate [cytosol] + Thiamin [cytosol]
   Genes: EcSMS35_0072 and EcSMS35_0071 and EcSMS35_0070

261. thymine transport out via proton antiport (periplasm)
   H+ [periplasm] + Thymine [cytosol] -> H+ [cytosol] + Thymine [periplasm]

262. trehalose transport via PEP:Pyr PTS (periplasm), EC 2.7.1.69
   Phosphoenolpyruvate [cytosol] + Trehalose [periplasm] -> Pyruvate [cytosol] + alpha,alpha'-Trehalose 6-phosphate [cytosol]
   Genes: EcSMS35_2572 and EcSMS35_2570 and EcSMS35_2571 and EcSMS35_4721

263. L-tryptophan reversible transport via proton symport (periplasm)
   H+ [periplasm] + L-Tryptophan [periplasm] <-> H+ [cytosol] + L-Tryptophan [cytosol]
   Genes: EcSMS35_3457 or tnaB or EcSMS35_1701 or EcSMS35_0115

264. L-tyrosine reversible transport via proton symport (periplasm)
   H+ [periplasm] + L-Tyrosine [periplasm] <-> H+ [cytosol] + L-Tyrosine [cytosol]
   Genes: EcSMS35_1701 or EcSMS35_1276 or EcSMS35_0115 or EcSMS35_0594

265. uracil transport in via proton symport (periplasm)
   H+ [periplasm] + Uracil [periplasm] -> H+ [cytosol] + Uracil [cytosol]
   Genes: EcSMS35_2644

266. Urea transport via facilitate diffusion (periplasm)
   Urea [periplasm] <-> Urea [cytosol]
   Genes: EcSMS35_4367

267. uridine transport in via proton symport (periplasm)
   H+ [periplasm] + Uridine [periplasm] -> H+ [cytosol] + Uridine [cytosol]
   Genes: EcSMS35_2544 or EcSMS35_3108

268. L-valine transport via ABC system (periplasm)
   ATP [cytosol] + H2O [cytosol] + L-Valine [periplasm] -> ADP [cytosol] + H+ [cytosol] + Phosphate [cytosol] + L-Valine [cytosol]
   Genes: EcSMS35_3735 and EcSMS35_3737 and EcSMS35_3739 and EcSMS35_3743 and EcSMS35_3738

269. L-valine reversible transport via proton symport (periplasm)
   H+ [periplasm] + L-Valine [periplasm] <-> H+ [cytosol] + L-Valine [cytosol]
   Genes: EcSMS35_0432 or (EcSMS35_2805 and EcSMS35_2804)

270. xanthine transport in via proton symport (periplasm)
   H+ [periplasm] + Xanthine [periplasm] -> H+ [cytosol] + Xanthine [cytosol]
   Genes: EcSMS35_3989 or EcSMS35_3015

271. xanthine reversible transport (periplasm)
   Xanthine [periplasm] <-> Xanthine [cytosol]

272. Xanthosine transport via proton symport (periplasm)
   H+ [periplasm] + Xanthosine [periplasm] <-> H+ [cytosol] + Xanthosine [cytosol]
   Genes: EcSMS35_2560

273. L-xylulose transport in via proton symport (periplasm)
   H+ [periplasm] + L-Xylulose [periplasm] -> H+ [cytosol] + L-Xylulose [cytosol]
   Genes: EcSMS35_3900 and EcSMS35_3901 and EcSMS35_3902

274. D-xylose transport via ABC system (periplasm)
   ATP [cytosol] + H2O [cytosol] + D-Xylose [periplasm] -> ADP [cytosol] + H+ [cytosol] + Phosphate [cytosol] + D-Xylose [cytosol]
   Genes: EcSMS35_3889 and EcSMS35_3890 and EcSMS35_3891

275. Tartrate facilitated transport periplasm
   L-tartrate [periplasm] <-> L-tartrate [cytosol]

276. Tartrate/succinate antiporter (periplasm)
   Succinate [cytosol] + L-tartrate [periplasm] <-> Succinate [periplasm] + L-tartrate [cytosol]
   Genes: EcSMS35_3356

277. succinate transport via proton symport (2 H) (periplasm)
   2 H+ [periplasm] + Succinate [periplasm] -> 2 H+ [cytosol] + Succinate [cytosol]
   Genes: EcSMS35_3836

278. Citrate transport via succinate antiport (periplasm)
   Citrate [periplasm] + Succinate [cytosol] -> Citrate [cytosol] + Succinate [periplasm]
   Genes: EcSMS35_0631

279. citrate transport out via proton antiport (periplasm)
   Citrate [cytosol] + H+ [periplasm] -> Citrate [periplasm] + H+ [cytosol]

280. Succintate transport via proton symport (3 H) (periplasm)
   3 H+ [periplasm] + Succinate [periplasm] -> 3 H+ [cytosol] + Succinate [cytosol]
   Genes: EcSMS35_4589 or EcSMS35_4607

281. succinate:aspartate antiporter (periplasm)
   L-Aspartate [periplasm] + Succinate [cytosol] -> L-Aspartate [cytosol] + Succinate [periplasm]
   Genes: EcSMS35_4607 or EcSMS35_4589 or EcSMS35_0640 Closed in the default model.

282. succinate transport out via proton antiport (periplasm)
   H+ [periplasm] + Succinate [cytosol] -> H+ [cytosol] + Succinate [periplasm]

283. succinate:fumarate antiporter (periplasm)
   Fumarate [periplasm] + Succinate [cytosol] -> Fumarate [cytosol] + Succinate [periplasm]
   Genes: EcSMS35_4589 or EcSMS35_0640 or EcSMS35_4607 Closed in the default model.

284. succinate:malate antiporter (periplasm)
   L-Malate [periplasm] + Succinate [cytosol] -> L-Malate [cytosol] + Succinate [periplasm]
   Genes: EcSMS35_4607 or EcSMS35_4589 or EcSMS35_0640 Closed in the default model.

285. L-malate transport out via proton antiport (periplasm)
   H+ [periplasm] + L-Malate [cytosol] -> H+ [cytosol] + L-Malate [periplasm]

286. Malate transport via proton symport (2 H) (periplasm)
   2 H+ [periplasm] + L-Malate [periplasm] -> 2 H+ [cytosol] + L-Malate [cytosol]
   Genes: EcSMS35_3836

287. Malate transport via proton symport (3 H) (periplasm)
   3 H+ [periplasm] + L-Malate [periplasm] -> 3 H+ [cytosol] + L-Malate [cytosol]
   Genes: EcSMS35_4589 or EcSMS35_4607

288. succinate:D-tartrate antiporter (periplasm)
   Succinate [cytosol] + D-tartrate [periplasm] -> Succinate [periplasm] + D-tartrate [cytosol]
   Genes: EcSMS35_4589 Closed in the default model.

289. Aminoimidazole riboside facilitated transport periplasm
   Aminoimidazole-riboside [periplasm] <-> Aminoimidazole-riboside [cytosol]

290. L cystine uptake via ABC system periplasm, EC 3.6.3.21
   ATP [cytosol] + L-Cystine [periplasm] + H2O [cytosol] -> ADP [cytosol] + L-Cystine [cytosol] + H+ [cytosol] + Phosphate [cytosol]

291. 4-hydroxy-L-threonine transport
   4-Hydroxy-L-threonine [periplasm] + H+ [periplasm] <-> 4-Hydroxy-L-threonine [cytosol] + H+ [cytosol]
   Genes: EcSMS35_3412

292. D xylose transport in via proton symport periplasm
   H+ [periplasm] + D-Xylose [periplasm] -> H+ [cytosol] + D-Xylose [cytosol]
   Genes: EcSMS35_0020

293. 1-deoxy-d-xyluose transport
   1-deoxy-D-xylulose [periplasm] + H+ [periplasm] -> 1-deoxy-D-xylulose [cytosol] + H+ [cytosol]

294. Oxaloacetate transport via proton symport 2 H  periplasm
   2 H+ [periplasm] + Oxaloacetate [periplasm] -> 2 H+ [cytosol] + Oxaloacetate [cytosol]
   Genes: EcSMS35_3836

295. 4 hydroxyphenylacetate transport in via proton symport periplasm
   4-Hydroxyphenylacetate [periplasm] + H+ [periplasm] -> 4-Hydroxyphenylacetate [cytosol] + H+ [cytosol]
   Genes: EcSMS35_2381

296. 2-O-alpha-mannosyl-D-glycerate transport via PEP:Pyr PTS (periplasm)
   2(alpha-D-Mannosyl)-D-glycerate [periplasm] + Phosphoenolpyruvate [cytosol] -> 2(alpha-D-Mannosyl-6-phosphate)-D-glycerate [cytosol] + Pyruvate [cytosol]

297. psicoselysine transport via proton symport (periplasm)
   H+ [periplasm] + psicoselysine [periplasm] -> H+ [cytosol] + psicoselysine [cytosol]

298. S-methylmethionine permease (periplasm)
   H+ [periplasm] + S-Methyl-L-methionine [periplasm] -> H+ [cytosol] + S-Methyl-L-methionine [cytosol]

299. cellobiose transport via PEPPyr periplasm
   Cellobiose [periplasm] + Phosphoenolpyruvate [cytosol] -> Cellobiose 6 phosphate [cytosol] + Pyruvate [cytosol]
   Genes: EcSMS35_1635 and EcSMS35_1634 and EcSMS35_1633

300. Salicin transport via PEPPyr periplasm
   Phosphoenolpyruvate [cytosol] + Salicin [periplasm] -> Pyruvate [cytosol] + Salicin 6 phosphate [cytosol]
   Genes: EcSMS35_1635 and EcSMS35_1634 and EcSMS35_1633

301. N-Acetyl-D-galactosamine transport via PEP:Pyr PTS  (periplasm)
   N-Acetyl-D-galactosamine [periplasm] + Phosphoenolpyruvate [cytosol] -> N Acetyl D galactosamine 6 phosphate [cytosol] + Pyruvate [cytosol]
   Genes: EcSMS35_3430 and EcSMS35_3431 and EcSMS35_3432 and EcSMS35_3433 and EcSMS35_3434

302. L-arabinose transport via ABC system (periplasm), EC 3.6.3.17
   L-Arabinose [periplasm] + ATP [cytosol] + H2O [cytosol] -> ADP [cytosol] + L-Arabinose [cytosol] + H+ [cytosol] + Phosphate [cytosol]
   Genes: EcSMS35_1285 and EcSMS35_1286 and EcSMS35_1287

303. L-arabinose transport via proton symport (periplasm)
   L-Arabinose [periplasm] + H+ [periplasm] <-> L-Arabinose [cytosol] + H+ [cytosol]
   Genes: EcSMS35_2989

304. L-arabinose transport via proton antiport (periplasm)
   L-Arabinose [cytosol] + H+ [periplasm] -> L-Arabinose [periplasm] + H+ [cytosol]
   Genes: EcSMS35_1642

305. Lysine/Cadaverine antiporter (periplasm)
   1,5-Diaminopentane [cytosol] + H+ [periplasm] + L-Lysine [periplasm] -> 1,5-Diaminopentane [periplasm] + H+ [cytosol] + L-Lysine [cytosol]
   Genes: EcSMS35_4601

306. L-lysine transport out via proton antiport (cytoplasm to periplasm)
   H+ [periplasm] + L-Lysine [cytosol] -> H+ [cytosol] + L-Lysine [periplasm]
   Genes: EcSMS35_3059

307. L-lysine transport via ABC system (periplasm), EC 3.6.3.21
   ATP [cytosol] + H2O [cytosol] + L-Lysine [periplasm] -> ADP [cytosol] + H+ [cytosol] + L-Lysine [cytosol] + Phosphate [cytosol]
   Genes: EcSMS35_2466 and EcSMS35_2463 and EcSMS35_2462 and EcSMS35_2464

308. L-lysine transport in via proton symport (periplasm)
   H+ [periplasm] + L-Lysine [periplasm] -> H+ [cytosol] + L-Lysine [cytosol]
   Genes: EcSMS35_2303

309. D-carnitine transport via ABC system (periplasm)
   ATP [cytosol] + D-Carnitine [periplasm] + H2O [cytosol] -> ADP [cytosol] + D-Carnitine [cytosol] + H+ [cytosol] + Phosphate [cytosol]
   Genes: EcSMS35_2799 and EcSMS35_2800 and EcSMS35_2801

310. D-carnitine outward transport (H+ antiport)
   D-Carnitine [periplasm] + H+ [periplasm] <-> D-Carnitine [cytosol] + H+ [cytosol]
   Genes: EcSMS35_4576

311. L-carnitine/D-carnitine antiporter (periplasm)
   D-Carnitine [cytosol] + L-Carnitine [periplasm] -> D-Carnitine [periplasm] + L-Carnitine [cytosol]
   Genes: EcSMS35_0041

312. L-cysteine export via ABC system (cytoplasm to periplasm), EC 3.6.3.21
   ATP [cytosol] + L-Cysteine [cytosol] + H2O [cytosol] -> ADP [cytosol] + L-Cysteine [periplasm] + H+ [cytosol] + Phosphate [cytosol]
   Genes: EcSMS35_2235 and EcSMS35_2234

313. L-cysteine uptake via ABC system (periplasm), EC 3.6.3.21
   ATP [cytosol] + L-Cysteine [periplasm] + H2O [cytosol] -> ADP [cytosol] + L-Cysteine [cytosol] + H+ [cytosol] + Phosphate [cytosol]

314. L-cysteine export via facilitated transport
   L-Cysteine [cytosol] -> L-Cysteine [periplasm]
   Genes: EcSMS35_2731 or EcSMS35_1631

315. formate transport via proton symport (uptake only, periplasm)
   Formate [periplasm] + H+ [periplasm] -> Formate [cytosol] + H+ [cytosol]
   Genes: EcSMS35_2217 or EcSMS35_2639

316. formate transport via diffusion (cytoplasm to periplasm)
   Formate [cytosol] -> Formate [periplasm]
   Genes: EcSMS35_2217 or EcSMS35_2639

317. glutathione export via ABC system (cytoplasm to periplasm)
   ATP [cytosol] + Reduced glutathione [cytosol] + H2O [cytosol] -> ADP [cytosol] + Reduced glutathione [periplasm] + H+ [cytosol] + Phosphate [cytosol]
   Genes: EcSMS35_2235 and EcSMS35_2234

318. Reduced glutathione via ABC system (periplasm)
   ATP [cytosol] + Reduced glutathione [periplasm] + H2O [cytosol] -> ADP [cytosol] + Reduced glutathione [cytosol] + H+ [cytosol] + Phosphate [cytosol]
   Genes: EcSMS35_0854 and EcSMS35_0855 and EcSMS35_0856 and EcSMS35_0857

319. Indole transport via proton symport, irreversible (periplasm)
   H+ [cytosol] + Indole [cytosol] -> H+ [periplasm] + Indole [periplasm]
   Genes: (EcSMS35_3560 and acrF) and EcSMS35_3330

320. Indole transport via proton symport, reversible (periplasm)
   H+ [periplasm] + Indole [periplasm] <-> H+ [cytosol] + Indole [cytosol]
   Genes: EcSMS35_3457

321. Lactose transport via proton aniport (periplasm)
   H+ [periplasm] + Lactose [cytosol] -> H+ [cytosol] + Lactose [periplasm]
   Genes: EcSMS35_2319 or EcSMS35_1642

322. Lactose transport via proton symport (periplasm)
   H+ [periplasm] + Lactose [periplasm] <-> H+ [cytosol] + Lactose [cytosol]
   Genes: EcSMS35_0374

323. melibiose transport in via symport (periplasm)
   H+ [periplasm] + Melibiose [periplasm] -> H+ [cytosol] + Melibiose [cytosol]
   Genes: EcSMS35_4586

324. melibiose transport in via antiport (periplasm)
   H+ [periplasm] + Melibiose [cytosol] -> H+ [cytosol] + Melibiose [periplasm]
   Genes: EcSMS35_1642

325. spermidine transport via ABC system (periplasm), EC 3.6.3.31
   ATP [cytosol] + H2O [cytosol] + Spermidine [periplasm] -> ADP [cytosol] + H+ [cytosol] + Phosphate [cytosol] + Spermidine [cytosol]
   Genes: (EcSMS35_2000 and EcSMS35_2001 and EcSMS35_2002 and EcSMS35_2003) or (EcSMS35_1734 and EcSMS35_1733 and EcSMS35_1732 and EcSMS35_1731)

326. spermidine transport out via proton antiport (periplasm)
   H+ [periplasm] + Spermidine [cytosol] -> H+ [cytosol] + Spermidine [periplasm]
   Genes: EcSMS35_1600 and EcSMS35_1599

327. L-threonine transport via ABC system (periplasm)
   ATP [cytosol] + H2O [cytosol] + L-Threonine [periplasm] -> ADP [cytosol] + H+ [cytosol] + Phosphate [cytosol] + L-Threonine [cytosol]
   Genes: EcSMS35_3735 and EcSMS35_3737 and EcSMS35_3739 and EcSMS35_3743 and EcSMS35_3738

328. L-threonine efflux transport via proton antiport (periplasm)
   H+ [periplasm] + L-Threonine [cytosol] -> H+ [cytosol] + L-Threonine [periplasm]
   Genes: EcSMS35_0837 or EcSMS35_4190

329. L-threonine reversible transport via proton symport (periplasm)
   H+ [periplasm] + L-Threonine [periplasm] <-> H+ [cytosol] + L-Threonine [cytosol]
   Genes: EcSMS35_3412

330. L-threonine  via sodium symport (periplasm)
   Sodium [periplasm] + L-Threonine [periplasm] -> Sodium [cytosol] + L-Threonine [cytosol]
   Genes: EcSMS35_3381

331. D-arabinose transport via proton antiport (periplasm)
   D-Arabinose [cytosol] + H+ [periplasm] -> D-Arabinose [periplasm] + H+ [cytosol]
   Genes: EcSMS35_1642

332. D-arabinose transport via proton symport (periplasm)
   D-Arabinose [periplasm] + H+ [periplasm] <-> D-Arabinose [cytosol] + H+ [cytosol]
   Genes: EcSMS35_2989

333. D-arabinose transport via ABC system (periplasm)
   D-Arabinose [periplasm] + ATP [cytosol] + H2O [cytosol] -> ADP [cytosol] + D-Arabinose [cytosol] + H+ [cytosol] + Phosphate [cytosol]
   Genes: EcSMS35_1285 and EcSMS35_1286 and EcSMS35_1287

Subsystem: Transport, Inner Membrane